EMBL GEMs Anaerosalibacter massiliensis: Transport, Outer Membrane
Organism: Anaerosalibacter massiliensis
12 reactions and 1 gene.
The model file names no subsystems; reactions are grouped by the subsystem or pathway that their identifiers have in BiGG, VMH, KEGG or MetaCyc, so a group may be only a fragment of its pathway.

1. 2-oxobutanoate transport via diffusion (extracellular to periplasm)
   2-Oxobutanoate [extracellular space] <-> 2-Oxobutanoate [periplasm]
   Genes: WP_042681723.1

2. 3-methylbutanoic acid transport via diffusion (extracellular to periplasm)
   3-Methylbutanoic acid [extracellular space] <-> 3-Methylbutanoic acid [periplasm]
   Genes: WP_042681723.1

3. 3OXOADPt LPAREN ex RPAREN
   3-Oxoadipate [extracellular space] <-> 3-Oxoadipate [periplasm]

4. 4-Hydroxybenzoate transport (extracellular)
   4-Hydroxybenzoate [extracellular space] <-> 4-Hydroxybenzoate [periplasm]
   Genes: WP_042681723.1

5. Cromate transport via diffusion (extracellular to periplasm)
   Chromate [extracellular space] <-> Chromate [periplasm]
   Genes: WP_042681723.1

6. Ferrichrome transport via ton system (extracellular)
   Ferrichrome [extracellular space] + H+ [periplasm] -> H+ [cytosol] + Ferrichrome [periplasm]

7. Fe-enterobactin transport via ton system (extracellular)
   Fe-enterobactin [extracellular space] + H+ [periplasm] -> H+ [cytosol] + Fe-enterobactin [periplasm]

8. Guanine transport via diffusion (extracellular to periplasm)
   Guanine [extracellular space] <-> Guanine [periplasm]
   Genes: WP_042681723.1

9. 4-hydroxyphenylacetate transport via diffusion (extracellular to periplasm)
   4-Hydroxyphenylacetate [extracellular space] <-> 4-Hydroxyphenylacetate [periplasm]

10. Oxalate:Formate antiporter (extracellular to periplasm)
   Oxalate [extracellular space] <-> Oxalate [periplasm]
   Genes: WP_042681723.1

11. Salmochelin S4 Fe III transport via ton system extracellular
   H+ [periplasm] + Salmochelin-S4-Fe-III [extracellular space] -> H+ [cytosol] + Salmochelin-S4-Fe-III [periplasm]

12. Toluene  outer membrane porin transport
   Toluene [extracellular space] <-> Toluene [periplasm]
   Genes: WP_042681723.1